One subsystem of Path2Models BMID000000141378, a genome-scale metabolic model of Finegoldia magna (strain ATCC 29328): 6 reactions and 2 genes.
The model assigns no subsystems; reactions are grouped by the KEGG pathway of their KEGG reaction, so a group may be only a fragment of its pathway. Arrows are two-way because the pipeline did not curate directions.

1. Biotinyl-5'-AMP:apo-[carboxylase] ligase (AMP-forming), EC 6.3.4.10, 6.3.4.11, 6.3.4.15, 6.3.4.9
   H(+) + AMP + Holo-[carboxylase] ⇌ biotinyl-5'-AMP + Apo-[carboxylase]  (intracellular)
   Genes: FMG_0051
   KEGG R05145

2. biotin:CoA ligase (AMP-forming), EC 6.2.1.11, 6.3.4.10, 6.3.4.11, 6.3.4.15, 6.3.4.9
   H(+) + ATP + biotin ⇌ diphosphate(3-) + biotinyl-5'-AMP  (intracellular)
   Genes: FMG_0051
   KEGG R01074

3. 3-hydroxyglutaryl-[acp]-methyl-ester:NADP+ oxidoreductase, EC 1.1.1.100
   H(+) + NADPH + 3-Ketoglutaryl-[acp] methyl ester ⇌ NADP(+) + 3-Hydroxyglutaryl-[acp] methyl ester  (intracellular)
   Genes: FMG_0818
   KEGG R10116

4. 3-hydroxypimeloyl-[acp]-methyl-ester:NADP+ oxidoreductase, EC 1.1.1.100
   H(+) + NADPH + 3-Ketopimeloyl-[acp] methyl ester ⇌ NADP(+) + 3-Hydroxypimeloyl-[acp] methyl ester  (intracellular)
   Genes: FMG_0818
   KEGG R10120

5. S-Adenosyl-L-methionine:8-amino-7-oxononanoate aminotransferase, EC 2.6.1.62
   8-amino-7-oxononanoic acid zwitterion + S-adenosyl-L-methionine ⇌ 7,8-diaminononanoate cation + S-adenosyl-4-methylthio-2-oxobutanoate  (intracellular)
   KEGG R03231

6. 7,8-Diaminononanoate:carbon-dioxide cyclo-ligase, EC 6.3.3.3
   3 H(+) + dethiobiotin(1-) + ADP + phosphate ⇌ 7,8-diaminononanoate cation + CO(2) + ATP  (intracellular)
   KEGG R03182

Subsystem: Biotin metabolism